One carbon pool by folate - Bacillus mycoides KBAB4
KEGG pathway bwe00670
Organism: Bacillus mycoides KBAB4 (Prokaryotes > Bacteria > Bacilli > Bacillus)
Genes are placed on KEGG's reference pathway by orthology. The organism may not use every step.
Class: Metabolism > Metabolism of cofactors and vitamins

## C1-unit interconversion, prokaryotes (module M00140, complete in this genome)
Step 1: Tetrahydrofolate <=> 5,10-Methylenetetrahydrofolate. 5,10-Methylenetetrahydrofolate + Glycine + H2O <=> Tetrahydrofolate + L-Serine (R00945, EC 2.1.2.1). Catalysed by glycine hydroxymethyltransferase: BcerKBAB4_5114.
Step 2: 5,10-Methylenetetrahydrofolate <=> 5,10-Methenyltetrahydrofolate. 5,10-Methylenetetrahydrofolate + NADP+ <=> 5,10-Methenyltetrahydrofolate + NADPH (R01220, EC 1.5.1.5). Catalysed by methylenetetrahydrofolate dehydrogenase (NADP+) / methenyltetrahydrofolate cyclohydrolase: BcerKBAB4_4033.
Step 3: 5,10-Methenyltetrahydrofolate <=> 10-Formyltetrahydrofolate. 5,10-Methenyltetrahydrofolate + H2O <=> 10-Formyltetrahydrofolate + H+ (R01655, EC 3.5.4.9). Catalysed by methylenetetrahydrofolate dehydrogenase (NADP+) / methenyltetrahydrofolate cyclohydrolase: BcerKBAB4_4033.
Step 4: 10-Formyltetrahydrofolate <=> Tetrahydrofolate. Tetrahydrofolate + Formate + ATP <=> ADP + Orthophosphate + 10-Formyltetrahydrofolate (R00943, EC 6.3.4.3). Catalysed by formate--tetrahydrofolate ligase: BcerKBAB4_1952.

## Further reactions
- 5-Methyltetrahydrofolate <=> Tetrahydrofolate. 5-Methyltetrahydrofolate + L-Homocysteine <=> Tetrahydrofolate + L-Methionine (R00946, EC 2.1.1.13). Catalysed by 5-methyltetrahydrofolate--homocysteine methyltransferase: BcerKBAB4_4108; methionine synthase / methylenetetrahydrofolate reductase (NADH): BcerKBAB4_4109.
- Tetrahydrofolate <=> 5,10-Methylenetetrahydrofolate. [Protein]-S8-aminomethyldihydrolipoyllysine + Tetrahydrofolate <=> Dihydrolipoylprotein + 5,10-Methylenetetrahydrofolate + Ammonia (R04125, EC 2.1.2.10). Catalysed by glycine cleavage system T protein (aminomethyltransferase): BcerKBAB4_4082.
- 5,10-Methylenetetrahydrofolate <=> Dihydrofolate. dUMP + 5,10-Methylenetetrahydrofolate <=> Dihydrofolate + dTMP (R02101, EC 2.1.1.45). Catalysed by thymidylate synthase: BcerKBAB4_2061.
- Dihydrofolate <=> Tetrahydrofolate. Tetrahydrofolate + NAD+ <=> Dihydrofolate + NADH + H+ (R00936, EC 1.5.1.3). Catalysed by dihydrofolate reductase: BcerKBAB4_2062.
- Dihydrofolate <=> Tetrahydrofolate. Tetrahydrofolate + NADP+ <=> Dihydrofolate + NADPH + H+ (R00939, EC 1.5.1.3). Catalysed by dihydrofolate reductase: BcerKBAB4_2062.
- 5,10-Methylenetetrahydrofolate <=> Tetrahydrofolate. 5,10-Methylenetetrahydrofolate + dUMP + NADPH + H+ <=> Tetrahydrofolate + dTMP + NADP+ (R06613, EC 2.1.1.148). Catalysed by thymidylate synthase (FAD): BcerKBAB4_3449.
- 5,10-Methylenetetrahydrofolate => 5-Methyltetrahydrofolate. 5-Methyltetrahydrofolate + NAD+ <=> 5,10-Methylenetetrahydrofolate + NADH + H+ (R07168, EC 1.5.1.54). Catalysed by methionine synthase / methylenetetrahydrofolate reductase (NADH): BcerKBAB4_4109.
- 5,10-Methenyltetrahydrofolate => Folinic acid. Folinic acid <=> 5,10-Methenyltetrahydrofolate + H2O (R02300, EC 2.1.2.10). Catalysed by glycine cleavage system T protein (aminomethyltransferase): BcerKBAB4_4082.
- Folinic acid => 5,10-Methenyltetrahydrofolate. ATP + Folinic acid + H+ <=> ADP + Orthophosphate + 5,10-Methenyltetrahydrofolate (R02301, EC 6.3.3.2). Catalysed by 5-formyltetrahydrofolate cyclo-ligase: BcerKBAB4_4118.
- 5,10-Methenyltetrahydrofolate => Tetrahydrofolate. 5'-Phosphoribosylglycinamide + 5,10-Methenyltetrahydrofolate + H2O <=> 5'-Phosphoribosyl-N-formylglycinamide + Tetrahydrofolate (R04326, EC 2.1.2.2). Catalysed by phosphoribosylglycinamide formyltransferase 1: BcerKBAB4_0278.
- 10-Formyltetrahydrofolate => Tetrahydrofolate. L-Methionyl-tRNA + 10-Formyltetrahydrofolate <=> Tetrahydrofolate + N-Formylmethionyl-tRNA (R03940, EC 2.1.2.9). Catalysed by methionyl-tRNA formyltransferase: BcerKBAB4_3689.
- 10-Formyltetrahydrofolate <=> Tetrahydrofolate. 10-Formyltetrahydrofolate + 5'-Phosphoribosylglycinamide <=> Tetrahydrofolate + 5'-Phosphoribosyl-N-formylglycinamide (R04325, EC 2.1.2.2). Catalysed by phosphoribosylglycinamide formyltransferase 1: BcerKBAB4_0278.
- 10-Formyltetrahydrofolate <=> Tetrahydrofolate. 10-Formyltetrahydrofolate + 1-(5'-Phosphoribosyl)-5-amino-4-imidazolecarboxamide <=> Tetrahydrofolate + 1-(5'-Phosphoribosyl)-5-formamido-4-imidazolecarboxamide (R04560, EC 2.1.2.3). Catalysed by phosphoribosylaminoimidazolecarboxamide formyltransferase / IMP cyclohydrolase: BcerKBAB4_0279.
- Folate => Tetrahydrofolate. Tetrahydrofolate + 2 NAD+ <=> Folate + 2 NADH + 2 H+ (R00937, EC 1.5.1.3). Catalysed by dihydrofolate reductase: BcerKBAB4_2062.
- Folate => Tetrahydrofolate. Tetrahydrofolate + 2 NADP+ <=> Folate + 2 NADPH + 2 H+ (R00940, EC 1.5.1.3). Catalysed by dihydrofolate reductase: BcerKBAB4_2062.
- Folate <=> Dihydrofolate. Dihydrofolate + NAD+ <=> Folate + NADH + H+ (R02235, EC 1.5.1.3). Catalysed by dihydrofolate reductase: BcerKBAB4_2062.
- Folate <=> Dihydrofolate. Dihydrofolate + NADP+ <=> Folate + NADPH + H+ (R02236, EC 1.5.1.3). Catalysed by dihydrofolate reductase: BcerKBAB4_2062.

## Modules complete in this genome
- Tetrahydrofolate biosynthesis, GTP => THF (M00126)
- C1-unit interconversion, prokaryotes (M00140)
- Glycine cleavage system (M00621)
